AGORA2 Staphylococcus aureus subsp aureus TCH130: Butanoate metabolism
Organism: Staphylococcus aureus subsp aureus TCH130
5 reactions and 5 genes.

reaction | equation | compartment | EC | gene rule | PMID
ACLDC: acetolactate decarboxylase | (S)-2-Acetolactate + proton -> (R)-Acetoin + Carbon dioxide | cytosol | 4.1.1.5 | HMPREF0774_RS05315 or HMPREF0774_RS07275 | -
ACTNDH: acetoin dehydrogenase complex | (R)-Acetoin + Coenzyme A + Nicotinamide adenine dinucleotide <-> Acetaldehyde + Acetyl-CoA + proton + Nicotinamide adenine dinucleotide - reduced | cytosol | 2.3.1.190 | - | -
BTDD_RR: R R butanediol dehydrogenase | R R 2 3 Butanediol + Nicotinamide adenine dinucleotide <-> (R)-Acetoin + proton + Nicotinamide adenine dinucleotide - reduced | cytosol | 1.1.1.4 | HMPREF0774_RS04430 | -
ACOAD1: acyl-CoA dehydrogenase (butanoyl-CoA) | crotonoyl-CoA(4-) + proton + Nicotinamide adenine dinucleotide - reduced <-> Butanoyl-CoA + Nicotinamide adenine dinucleotide | cytosol | 1.3.8.1 | HMPREF0774_RS15345 or HMPREF0774_RS06915 | -
ACOAD2: acyl-CoA dehydrogenase (hexanoyl-CoA) | proton + trans-Hex-2-enoyl-CoA + Nicotinamide adenine dinucleotide - reduced <-> Hexanoyl-CoA (n-C6:0CoA) + Nicotinamide adenine dinucleotide | cytosol | 1.3.8.1 | HMPREF0774_RS06915 or HMPREF0774_RS15345 | -